One subsystem of SRR9275557.asm1 (Gibbons-Lab/2021_microbiome_course_data), a genome-scale metabolic model of an organism or community that the file does not name: 203 reactions and 95 genes (part 1 of 2).
The model file names no subsystems; reactions are grouped by the subsystem or pathway that their identifiers have in BiGG, VMH, KEGG or MetaCyc, so a group may be only a fragment of its pathway.

1. 1,2 diacylglycerol transport via flipping (periplasm to cytoplasm, n-C14:0)
   1,2-Diacyl-sn-glycerol (ditetradecanoyl, n-C14:0) [periplasm] → 1,2-Diacyl-sn-glycerol (ditetradecanoyl, n-C14:0) [cytosol]

2. 1,2 diacylglycerol transport via flipping (periplasm to cytoplasm, n-C14:1)
   1,2-Diacyl-sn-glycerol (ditetradec-7-enoyl, n-C14:1) [periplasm] → 1,2-Diacyl-sn-glycerol (ditetradec-7-enoyl, n-C14:1) [cytosol]

3. 1,2 diacylglycerol transport via flipping (periplasm to cytoplasm, n-C16:0)
   1,2-Diacyl-sn-glycerol (dihexadecanoyl, n-C16:0) [periplasm] → 1,2-Diacyl-sn-glycerol (dihexadecanoyl, n-C16:0) [cytosol]

4. 1,2 diacylglycerol transport via flipping (periplasm to cytoplasm, n-C16:1)
   1,2-Diacyl-sn-glycerol (dihexadec-9-enoyl, n-C16:1) [periplasm] → 1,2-Diacyl-sn-glycerol (dihexadec-9-enoyl, n-C16:1) [cytosol]

5. 1,2 diacylglycerol transport via flipping (periplasm to cytoplasm, n-C18:0)
   1,2-Diacyl-sn-glycerol (dioctadecanoyl, n-C18:0) [periplasm] → 1,2-Diacyl-sn-glycerol (dioctadecanoyl, n-C18:0) [cytosol]

6. 1,2 diacylglycerol transport via flipping (periplasm to cytoplasm, n-C18:1)
   1,2-Diacyl-sn-glycerol (dioctadec-11-enoyl, n-C18:1) [periplasm] → 1,2-Diacyl-sn-glycerol (dioctadec-11-enoyl, n-C18:1) [cytosol]

7. 2 5 diketo D gluconate transport via proton symport  reversible  periplasm
   2,5-diketo-D-gluconate [periplasm] + H+ [periplasm] → 2,5-diketo-D-gluconate [cytosol] + H+ [cytosol]

8. 2-Acyl-sn-glycero-3-phosphoethanolamine (n-C12:0) transporter via facilitated diffusion (periplasm)
   2-Acyl-sn-glycero-3-phosphoethanolamine (n-C12:0) [periplasm] → 2-Acyl-sn-glycero-3-phosphoethanolamine (n-C12:0) [cytosol]

9. 2-Acyl-sn-glycero-3-phosphoethanolamine (n-C14:0) transporter via facilitated diffusion (periplasm)
   2-Acyl-sn-glycero-3-phosphoethanolamine (n-C14:0) [periplasm] → 2-Acyl-sn-glycero-3-phosphoethanolamine (n-C14:0) [cytosol]

10. 2-Acyl-sn-glycero-3-phosphoethanolamine (n-C14:1) transporter via facilitated diffusion (periplasm)
   2-Acyl-sn-glycero-3-phosphoethanolamine (n-C14:1) [periplasm] → 2-Acyl-sn-glycero-3-phosphoethanolamine (n-C14:1) [cytosol]

11. 2-Acyl-sn-glycero-3-phosphoethanolamine (n-C16:0) transporter via facilitated diffusion (periplasm)
   2-Acyl-sn-glycero-3-phosphoethanolamine (n-C16:0) [periplasm] → 2-Acyl-sn-glycero-3-phosphoethanolamine (n-C16:0) [cytosol]

12. 2-Acyl-sn-glycero-3-phosphoethanolamine (n-C16:1) transporter via facilitated diffusion (periplasm)
   2-Acyl-sn-glycero-3-phosphoethanolamine (n-C16:1) [periplasm] → 2-Acyl-sn-glycero-3-phosphoethanolamine (n-C16:1) [cytosol]

13. 2-Acyl-sn-glycero-3-phosphoethanolamine (n-C18:0) transporter via facilitated diffusion (periplasm)
   2-Acyl-sn-glycero-3-phosphoethanolamine (n-C18:0) [periplasm] → 2-Acyl-sn-glycero-3-phosphoethanolamine (n-C18:0) [cytosol]

14. 2-Acyl-sn-glycero-3-phosphoethanolamine (n-C18:1) transporter via facilitated diffusion (periplasm)
   2-Acyl-sn-glycero-3-phosphoethanolamine (n-C18:1) [periplasm] → 2-Acyl-sn-glycero-3-phosphoethanolamine (n-C18:1) [cytosol]

15. 2-Acyl-sn-glycero-3-phosphoglycerol (n-C12:0) transporter via facilitated diffusion (periplasm)
   2-Acyl-sn-glycero-3-phosphoglycerol (n-C12:0) [periplasm] → 2-Acyl-sn-glycero-3-phosphoglycerol (n-C12:0) [cytosol]

16. 2-Acyl-sn-glycero-3-phosphoglycerol (n-C14:0) transporter via facilitated diffusion (periplasm)
   2-Acyl-sn-glycero-3-phosphoglycerol (n-C14:0) [periplasm] → 2-Acyl-sn-glycero-3-phosphoglycerol (n-C14:0) [cytosol]

17. 2-Acyl-sn-glycero-3-phosphoglycerol (n-C14:1) transporter via facilitated diffusion (periplasm)
   2-Acyl-sn-glycero-3-phosphoglycerol (n-C14:1) [periplasm] → 2-Acyl-sn-glycero-3-phosphoglycerol (n-C14:1) [cytosol]

18. 2-Acyl-sn-glycero-3-phosphoglycerol (n-C16:0) transporter via facilitated diffusion (periplasm)
   2-Acyl-sn-glycero-3-phosphoglycerol (n-C16:0) [periplasm] → 2-Acyl-sn-glycero-3-phosphoglycerol (n-C16:0) [cytosol]

19. 2-Acyl-sn-glycero-3-phosphoglycerol (n-C16:1) transporter via facilitated diffusion (periplasm)
   2-Acyl-sn-glycero-3-phosphoglycerol (n-C16:1) [periplasm] → 2-Acyl-sn-glycero-3-phosphoglycerol (n-C16:1) [cytosol]

20. 2-Acyl-sn-glycero-3-phosphoglycerol (n-C18:0) transporter via facilitated diffusion (periplasm)
   2-Acyl-sn-glycero-3-phosphoglycerol (n-C18:0) [periplasm] → 2-Acyl-sn-glycero-3-phosphoglycerol (n-C18:0) [cytosol]

21. 2-Acyl-sn-glycero-3-phosphoglycerol (n-C18:1) transporter via facilitated diffusion (periplasm)
   2-Acyl-sn-glycero-3-phosphoglycerol (n-C18:1) [periplasm] → 2-Acyl-sn-glycero-3-phosphoglycerol (n-C18:1) [cytosol]

22. 2 ketogluconate transporter
   2-Dehydro-D-gluconate [periplasm] + H+ [periplasm] → 2-Dehydro-D-gluconate [cytosol] + H+ [cytosol]

23. 3OXOADPt LPAREN pp RPAREN
   3-Oxoadipate [periplasm] + H+ [periplasm] → 3-Oxoadipate [cytosol] + H+ [cytosol]
   Genes: k141_42_75

24. 4-aminobutyrate transport in via proton symport (periplasm)
   4-Aminobutanoate [periplasm] + H+ [periplasm] → 4-Aminobutanoate [cytosol] + H+ [cytosol]
   Genes: k141_24_3

25. N-Acetyl-D-glucosamine transport via PEP:Pyr PTS  (periplasm)
   N-Acetyl-D-glucosamine [periplasm] + Phosphoenolpyruvate [cytosol] → N-Acetyl-D-glucosamine 6-phosphate [cytosol] + Pyruvate [cytosol]
   Genes: k141_17_137 or k141_36_49 or (k141_17_137 and k141_36_49)

26. Adenine transport via proton symport (reversible) (periplasm)
   Adenine [periplasm] + H+ [periplasm] → Adenine [cytosol] + H+ [cytosol]
   Genes: k141_22_80 or k141_32_129

27. AEP transport via ABC system periplasm
   2-Aminoethylphosphonate [periplasm] + ATP [cytosol] + H2O [cytosol] → 2-Aminoethylphosphonate [cytosol] + ADP [cytosol] + H+ [cytosol] + Phosphate [cytosol]
   Genes: k141_21_23 or k141_36_100

28. 2-oxoglutarate reversible transport via symport (periplasm)
   2-Oxoglutarate [periplasm] + H+ [periplasm] → 2-Oxoglutarate [cytosol] + H+ [cytosol]
   Genes: k141_42_75

29. D-alanyl-D-alanine (DalaDala) transport via ABC system (periplasm)
   D-Alanyl-D-alanine [periplasm] + ATP [cytosol] + H2O [cytosol] → ADP [cytosol] + D-Alanyl-D-alanine [cytosol] + H+ [cytosol] + Phosphate [cytosol]
   Genes: (k141_32_32 and k141_32_33) or (k141_25_102 and k141_32_32 and k141_32_33) or (k141_22_85 and k141_25_102 and k141_25_61 and k141_32_31) or (k141_25_100 and k141_25_102 and k141_25_60 and k141_25_61) or (k141_25_102 and k141_25_60 and k141_25_61 and k141_32_32) or (k141_22_85 and k141_25_102 and k141_25_61 and k141_32_31 and k141_32_35) or (k141_25_100 and k141_25_102 and k141_25_60 and k141_25_61 and k141_25_63)

30. L-alanine transport via ABC system (periplasm)
   L-Alanine [periplasm] + ATP [cytosol] + H2O [cytosol] → ADP [cytosol] + L-Alanine [cytosol] + H+ [cytosol] + Phosphate [cytosol]
   Genes: k141_17_44 and k141_17_45 and k141_17_46 and k141_17_47

31. L-alanine transport in via proton symport (periplasm)
   L-Alanine [periplasm] + H+ [periplasm] → L-Alanine [cytosol] + H+ [cytosol]
   Genes: k141_18_36

32. Arbutin transport via PEP:Pyr PTS (periplasm)
   Arbutin [periplasm] + Phosphoenolpyruvate [cytosol] → Arbutin 6-phosphate [cytosol] + Pyruvate [cytosol]
   Genes: k141_36_49 or (k141_17_137 and k141_36_49)

33. L-arabinose transport via ABC system (periplasm), EC 3.6.3.17
   L-Arabinose [periplasm] + ATP [cytosol] + H2O [cytosol] → ADP [cytosol] + L-Arabinose [cytosol] + H+ [cytosol] + Phosphate [cytosol]
   Genes: k141_17_76 or k141_17_79 or k141_42_95

34. L-arabinose transport via proton symport (periplasm)
   L-Arabinose [periplasm] + H+ [periplasm] → L-Arabinose [cytosol] + H+ [cytosol]
   Genes: k141_17_138

35. L-arginine transport via ABC system (periplasm), EC 3.6.3.21
   L-Arginine [periplasm] + ATP [cytosol] + H2O [cytosol] → ADP [cytosol] + L-Arginine [cytosol] + H+ [cytosol] + Phosphate [cytosol]
   Genes: k141_55_12 or (k141_51_3 and k141_52_32) or (k141_51_3 and k141_55_12) or (k141_42_82 and k141_42_84 and k141_52_33) or (k141_42_85 and k141_52_32 and k141_55_57) or (k141_51_3 and k141_51_4 and k141_55_12) or (k141_51_4 and k141_52_32 and k141_55_57)

36. L lysine transport in via proton symport  periplasm
   L-Arginine [periplasm] + H+ [periplasm] → L-Arginine [cytosol] + H+ [cytosol]
   Genes: k141_6_24

37. L-asparagine reversible transport via proton symport (periplasm)
   L-Asparagine [periplasm] + H+ [periplasm] → L-Asparagine [cytosol] + H+ [cytosol]
   Genes: k141_6_24

38. Arsenite transporter via sodium antiport (periplasm)
   Arsenite [cytosol] + Sodium [periplasm] → Arsenite [periplasm] + Sodium [cytosol]
   Genes: k141_22_3

39. L-aspartate transport via ABC system (periplasm), EC 3.6.3.21
   L-Aspartate [periplasm] + ATP [cytosol] + H2O [cytosol] → ADP [cytosol] + L-Aspartate [cytosol] + H+ [cytosol] + Phosphate [cytosol]
   Genes: (k141_42_82 and k141_42_84) or (k141_42_82 and k141_55_12) or (k141_42_82 and k141_42_84 and k141_52_33) or (k141_42_82 and k141_42_84 and k141_55_12)

40. L-aspartate uptake via facillitated diffusion
   L-Aspartate [periplasm] ⇌ L-Aspartate [cytosol]

41. Beta-alanine transport in via proton symport (periplasm)
   Beta-Alanine [periplasm] + H+ [periplasm] → Beta-Alanine [cytosol] + H+ [cytosol]
   Genes: k141_18_36 or k141_24_3

42. Bicarbonate transport via ABC system (periplasm)
   ATP [cytosol] + H2O [cytosol] + Bicarbonate [periplasm] → ADP [cytosol] + H+ [cytosol] + Bicarbonate [cytosol] + Phosphate [cytosol]
   Genes: k141_22_85

43. Calcium transport via ABC system (periplasm), EC 3.6.3.8
   ATP [cytosol] + Calcium [periplasm] + H2O [cytosol] → ADP [cytosol] + Calcium [cytosol] + H+ [cytosol] + Phosphate [cytosol]
   Genes: k141_25_54 or k141_31_18

44. Lysine/Cadaverine antiporter (periplasm)
   1,5-Diaminopentane [cytosol] + H+ [periplasm] + L-Lysine [periplasm] → 1,5-Diaminopentane [periplasm] + H+ [cytosol] + L-Lysine [cytosol]

45. Cellobiose transport via PEPPyr PTS
   Cellobiose [extracellular space] + Phosphoenolpyruvate [cytosol] → 6-Phospho-beta-D-glucosyl-(1,4)-D-glucose [cytosol] + Pyruvate [cytosol]
   Genes: k141_36_49 or (k141_17_137 and k141_36_49)

46. L-Cysteinylglycine (Cys-Gly) transport via ABC system (periplasm)
   ATP [cytosol] + Cys Gly [periplasm] + H2O [cytosol] → ADP [cytosol] + Cys Gly [cytosol] + H+ [cytosol] + Phosphate [cytosol]
   Genes: (k141_22_85 and k141_25_102 and k141_25_61 and k141_32_31) or (k141_25_100 and k141_25_102 and k141_25_60 and k141_25_61) or (k141_25_102 and k141_25_60 and k141_25_61 and k141_32_32) or (k141_22_85 and k141_25_102 and k141_25_61 and k141_32_31 and k141_32_35) or (k141_25_100 and k141_25_102 and k141_25_60 and k141_25_61 and k141_25_63)

47. Chitobiose transport via PEP:Pyr PTS (periplasm)
   N,N'-diacetylchitobiose [periplasm] + Phosphoenolpyruvate [cytosol] → Diacetylchitobiose-6-phosphate [cytosol] + Pyruvate [cytosol]
   Genes: k141_36_49

48. Citrate proton symport periplasm
   Citrate [periplasm] + H+ [periplasm] → Citrate [cytosol] + H+ [cytosol]
   Genes: k141_42_75 or k141_65_59

49. Chloramphenicol transport via diffusion  periplasm to cytosol
   Chloramphenicol [periplasm] → Chloramphenicol [cytosol]

50. CO2 transporter via diffusion (periplasm)
   CO2 [periplasm] ⇌ CO2 [cytosol]
   Genes: none (spontaneous)

51. Creatine transport via proton symport  reversible  periplasm
   Creatine cytosol [periplasm] + H+ [periplasm] → Creatine cytosol [cytosol] + H+ [cytosol]
   Genes: k141_42_75

52. L-carnitine transport via ABC system (periplasm)
   ATP [cytosol] + L-Carnitine [periplasm] + H2O [cytosol] → ADP [cytosol] + L-Carnitine [cytosol] + H+ [cytosol] + Phosphate [cytosol]
   Genes: k141_4_8

53. L-carnitine outward transport (H+ antiport)
   L-Carnitine [periplasm] + H+ [periplasm] → L-Carnitine [cytosol] + H+ [cytosol]
   Genes: k141_42_75

54. Cretinine transport via proton symport  reversible  periplasm
   Creatinine [periplasm] + H+ [periplasm] → Creatinine [cytosol] + H+ [cytosol]

55. Crotonobetaine transport via ABC system (periplasm)
   ATP [cytosol] + Crotonobetaine [periplasm] + H2O [cytosol] → ADP [cytosol] + Crotonobetaine [cytosol] + H+ [cytosol] + Phosphate [cytosol]
   Genes: k141_4_8

56. Cronobetaine outward transport (H+ antiport)
   Crotonobetaine [periplasm] + H+ [periplasm] ⇌ Crotonobetaine [cytosol] + H+ [cytosol]
   Genes: k141_42_75

57. Copper transport via ABC system (periplasm), EC 3.6.3.4
   ATP [cytosol] + Copper [periplasm] + H2O [cytosol] → ADP [cytosol] + Copper [cytosol] + H+ [cytosol] + Phosphate [cytosol]
   Genes: k141_36_51 or (k141_55_132 and k141_55_133)

58. Co transport via diffusion (periplasm to cytosol)
   Carbon monoxide [periplasm] ⇌ Carbon monoxide [cytosol]
   Genes: none (spontaneous)

59. D-alanine transport via ABC peptide transporter
   D-Alanine [periplasm] + ATP [cytosol] + H2O [cytosol] → ADP [cytosol] + D-Alanine [cytosol] + H+ [cytosol] + Phosphate [cytosol]
   Genes: k141_17_44 and k141_17_45 and k141_17_46 and k141_17_47

60. D-alanine transport in via proton symport (periplasm)
   D-Alanine [periplasm] + H+ [periplasm] → D-Alanine [cytosol] + H+ [cytosol]
   Genes: k141_18_36

61. D-serine transport in via proton symport (periplasm)
   H+ [periplasm] + D-Serine [periplasm] → H+ [cytosol] + D-Serine [cytosol]
   Genes: k141_18_36

62. 1-deoxy-d-xyluose transport
   1-deoxy-D-xylulose [periplasm] + H+ [periplasm] → 1-deoxy-D-xylulose [cytosol] + H+ [cytosol]

63. Ethanolamine transport in via proton symport
   Ethanolamine [periplasm] + H+ [periplasm] → Ethanolamine [cytosol] + H+ [cytosol]
   Genes: k141_32_24

64. Formaldehyde transport via diffusion (periplasm)
   Formaldehyde [periplasm] ⇌ Formaldehyde [cytosol]
   Genes: none (spontaneous)

65. Enterochelin transport2 via ABC system periplasm
   ATP [cytosol] + Enterochelin [cytosol] + H2O [cytosol] → ADP [cytosol] + Enterochelin [periplasm] + H+ [cytosol] + Phosphate [cytosol]
   Genes: k141_18_16

66. Fructose transport via PEP:Pyr PTS (f6p generating) (periplasm)
   D-Fructose [periplasm] + Phosphoenolpyruvate [cytosol] → D-Fructose 6-phosphate [cytosol] + Pyruvate [cytosol]
   Genes: k141_36_49

67. D-fructose transport via PEP:Pyr PTS (periplasm)
   D-Fructose [periplasm] + Phosphoenolpyruvate [cytosol] → D-Fructose 1-phosphate [cytosol] + Pyruvate [cytosol]
   Genes: k141_36_49

68. Sn-glycerol-3-phosphocholine transport via ABC system (periplasm)
   ATP [cytosol] + Sn-Glycero-3-phosphocholine [periplasm] + H2O [cytosol] → ADP [cytosol] + Sn-Glycero-3-phosphocholine [cytosol] + H+ [cytosol] + Phosphate [cytosol]
   Genes: (k141_17_130 and k141_31_13) or (k141_25_119 and k141_31_13) or (k141_13_11 and k141_31_13 and k141_32_43)

69. Sn-glycerol-3-phosphoethanolamine transport via ABC system (periplasm)
   ATP [cytosol] + Sn-Glycero-3-phosphoethanolamine [periplasm] + H2O [cytosol] → ADP [cytosol] + Sn-Glycero-3-phosphoethanolamine [cytosol] + H+ [cytosol] + Phosphate [cytosol]
   Genes: (k141_17_130 and k141_31_13) or (k141_25_119 and k141_31_13) or (k141_13_11 and k141_31_13 and k141_32_43)

70. Sn-glycerol-3-phosphoglycerol transport via ABC system (periplasm)
   ATP [cytosol] + Glycerophosphoglycerol [periplasm] + H2O [cytosol] → ADP [cytosol] + Glycerophosphoglycerol [cytosol] + H+ [cytosol] + Phosphate [cytosol]
   Genes: (k141_17_130 and k141_31_13) or (k141_25_119 and k141_31_13) or (k141_13_11 and k141_31_13 and k141_32_43)

71. Sn-glycerol-3-phosphoethanolamine transport via ABC system (periplasm)
   ATP [cytosol] + Sn-Glycero-3-phospho-1-inositol [periplasm] + H2O [cytosol] → ADP [cytosol] + Sn-Glycero-3-phospho-1-inositol [cytosol] + H+ [cytosol] + Phosphate [cytosol]
   Genes: (k141_17_130 and k141_31_13) or (k141_25_119 and k141_31_13) or (k141_13_11 and k141_31_13 and k141_32_43)

72. Sn-glycerol-3-phosphoserine transport via ABC system (periplasm)
   ATP [cytosol] + Glycerophosphoserine [periplasm] + H2O [cytosol] → ADP [cytosol] + Glycerophosphoserine [cytosol] + H+ [cytosol] + Phosphate [cytosol]
   Genes: (k141_17_130 and k141_31_13) or (k141_25_119 and k141_31_13) or (k141_13_11 and k141_31_13 and k141_32_43)

73. D-galactose transport via ABC system (periplasm), EC 3.6.3.17
   ATP [cytosol] + D-Galactose [periplasm] + H2O [cytosol] → ADP [cytosol] + D-Galactose [cytosol] + H+ [cytosol] + Phosphate [cytosol]
   Genes: k141_42_96 or (k141_17_75 and k141_17_76) or (k141_17_76 and k141_42_96) or (k141_42_94 and k141_42_96 and k141_42_97) or (k141_42_94 and k141_42_95 and k141_42_96 and k141_42_97)

74. D-galactose transport in via proton symport (periplasm)
   D-Galactose [periplasm] + H+ [periplasm] → D-Galactose [cytosol] + H+ [cytosol]
   Genes: k141_17_138

75. D-glucose transport via ABC system (periplasm), EC 3.6.3.17
   ATP [cytosol] + D-Glucose [periplasm] + H2O [cytosol] → ADP [cytosol] + D-Glucose [cytosol] + H+ [cytosol] + Phosphate [cytosol]
   Genes: k141_42_96 or (k141_17_75 and k141_17_76) or (k141_17_76 and k141_42_96) or (k141_31_13 and k141_36_37)

76. D-glucose transport via PEP:Pyr PTS (periplasm)
   D-Glucose [periplasm] + Phosphoenolpyruvate [cytosol] → D-Glucose 6-phosphate [cytosol] + Pyruvate [cytosol]
   Genes: k141_36_49

77. D-glucose transport in via proton symport (periplasm)
   D-Glucose [periplasm] + H+ [periplasm] → D-Glucose [cytosol] + H+ [cytosol]
   Genes: k141_17_138

78. L-glutamine transport via ABC system (periplasm), EC 3.6.3.21
   ATP [cytosol] + L-Glutamine [periplasm] + H2O [cytosol] → ADP [cytosol] + L-Glutamine [cytosol] + H+ [cytosol] + Phosphate [cytosol]
   Genes: (k141_42_82 and k141_55_13) or (k141_51_3 and k141_52_32) or (k141_42_82 and k141_52_33 and k141_55_13) or (k141_51_3 and k141_52_33 and k141_55_13)

79. Glutarate reversible transport via symport  periplasm
   Glutarate [periplasm] + H+ [periplasm] → Glutarate [cytosol] + H+ [cytosol]
   Genes: k141_42_75

80. L-glutamate transport via ABC system (periplasm), EC 3.6.3.21
   ATP [cytosol] + L-Glutamate [periplasm] + H2O [cytosol] → ADP [cytosol] + L-Glutamate [cytosol] + H+ [cytosol] + Phosphate [cytosol]
   Genes: (k141_42_82 and k141_42_84) or (k141_42_82 and k141_55_12) or (k141_42_82 and k141_42_84 and k141_52_33) or (k141_42_82 and k141_42_84 and k141_55_12)

81. Glyceraldehyde facilitated diffusion (periplasm)
   D-Glyceraldehyde [periplasm] ⇌ D-Glyceraldehyde [cytosol]
   Genes: k141_36_50

82. Glycine betaine transport via ABC system (periplasm)
   ATP [cytosol] + Glycine betaine [periplasm] + H2O [cytosol] → ADP [cytosol] + Glycine betaine [cytosol] + H+ [cytosol] + Phosphate [cytosol]
   Genes: k141_48_13

83. Glycine betaine transport via proton symport (periplasm)
   Glycine betaine [periplasm] + H+ [periplasm] → Glycine betaine [cytosol] + H+ [cytosol]
   Genes: k141_42_75

84. Sn-Glycerol 3-phosphate transport via ABC system (periplasm), EC 3.6.3.20
   ATP [cytosol] + Glycerol 3-phosphate [periplasm] + H2O [cytosol] → ADP [cytosol] + Glycerol 3-phosphate [cytosol] + H+ [cytosol] + Phosphate [cytosol]
   Genes: (k141_17_130 and k141_31_13) or (k141_25_119 and k141_31_13) or (k141_13_11 and k141_31_13 and k141_32_43)

85. Glycerol transport via channel (periplasm)
   Glycerol [cytosol] ⇌ Glycerol [periplasm]
   Genes: k141_36_50 (can also be spontaneous)

86. Guanine transport in via proton symport (periplasm)
   Guanine [periplasm] + H+ [periplasm] → Guanine [cytosol] + H+ [cytosol]
   Genes: k141_22_80 or k141_32_129

87. Guanine transport via diffusion (periplasm)
   Guanine [periplasm] ⇌ Guanine [cytosol]
   Genes: k141_32_129 or k141_65_43

88. H2O transport via diffusion (periplasm)
   H2O [periplasm] ⇌ H2O [cytosol]
   Genes: k141_24_27 or k141_36_50 (can also be spontaneous)

89. Mercury  Hg2  transport via diffusion  periplasm to cytoplasm
   Mercury charged 2 [periplasm] → Mercury charged 2 [cytosol]

90. L-histidine transport via ABC system (periplasm), EC 3.6.3.21
   ATP [cytosol] + H2O [cytosol] + L-Histidine [periplasm] → ADP [cytosol] + H+ [cytosol] + L-Histidine [cytosol] + Phosphate [cytosol]
   Genes: k141_55_12 or (k141_51_3 and k141_55_12) or (k141_42_82 and k141_42_84 and k141_52_33) or (k141_42_83 and k141_51_3 and k141_55_12) or (k141_17_44 and k141_17_45 and k141_17_46 and k141_17_47)

91. L-histidine reversible transport via proton symport (periplasm)
   H+ [periplasm] + L-Histidine [periplasm] → H+ [cytosol] + L-Histidine [cytosol]
   Genes: k141_18_40

92. L-homoserineserine efflux via proton symport
   H+ [periplasm] + L-Homoserine [cytosol] → H+ [cytosol] + L-Homoserine [periplasm]
   Genes: k141_32_109

93. Hypoxanthine transport in via proton symport (periplasm)
   H+ [periplasm] + Hypoxanthine [periplasm] → H+ [cytosol] + Hypoxanthine [cytosol]
   Genes: k141_32_129

94. Hypoxanthine transport (periplasm)
   Hypoxanthine [periplasm] ⇌ Hypoxanthine [cytosol]
   Genes: k141_32_129

95. Isocitrate transport in via proton symport
   H+ [periplasm] + Isocitrate [periplasm] → H+ [cytosol] + Isocitrate [cytosol]
   Genes: k141_65_59

96. L-lysine transport via ABC system (periplasm), EC 3.6.3.21
   ATP [cytosol] + H2O [cytosol] + L-Lysine [periplasm] → ADP [cytosol] + H+ [cytosol] + L-Lysine [cytosol] + Phosphate [cytosol]
   Genes: k141_55_12 or (k141_42_82 and k141_52_32) or (k141_51_3 and k141_52_32) or (k141_51_3 and k141_55_12) or (k141_51_3 and k141_51_4 and k141_55_12) or (k141_42_85 and k141_51_3 and k141_52_32 and k141_52_35)

97. L-lysine transport in via proton symport (periplasm)
   H+ [periplasm] + L-Lysine [periplasm] → H+ [cytosol] + L-Lysine [cytosol]
   Genes: k141_6_24

98. Maltohexaose transport via ABC system (periplasm)
   ATP [cytosol] + H2O [cytosol] + Maltohexaose [periplasm] → ADP [cytosol] + H+ [cytosol] + Maltohexaose [cytosol] + Phosphate [cytosol]
   Genes: (k141_17_63 and k141_31_13) or (k141_31_13 and k141_4_8)

99. Maltose transport via ABC system (periplasm), EC 3.6.3.19
   ATP [cytosol] + H2O [cytosol] + Maltose [periplasm] → ADP [cytosol] + H+ [cytosol] + Maltose [cytosol] + Phosphate [cytosol]
   Genes: (k141_17_63 and k141_31_13) or (k141_31_13 and k141_4_8)

100. Maltose transport via PEP:Pyr PTS (periplasm)
   Maltose [periplasm] + Phosphoenolpyruvate [cytosol] → Maltose 6'-phosphate [cytosol] + Pyruvate [cytosol]
   Genes: k141_36_49

101. D-mannose transport via PEP:Pyr PTS (periplasm)
   D-Mannose [periplasm] + Phosphoenolpyruvate [cytosol] → D-Mannose 6-phosphate [cytosol] + Pyruvate [cytosol]
   Genes: k141_36_49

102. Melibiose transport in via symport (periplasm)
   H+ [periplasm] + Melibiose [periplasm] → H+ [cytosol] + Melibiose [cytosol]
   Genes: k141_52_62

103. Methanol reversible transport via diffusion (periplasm)
   Methanol [periplasm] ⇌ Methanol [cytosol]
   Genes: none (spontaneous)

104. D-methionine transport via ABC system (periplasm)
   ATP [cytosol] + H2O [cytosol] + D-Methionine [periplasm] → ADP [cytosol] + H+ [cytosol] + D-Methionine [cytosol] + Phosphate [cytosol]
   Genes: k141_22_8 or (k141_22_8 and k141_22_9)

Subsystem: Transport, Inner Membrane